A KEGG organism pathway
Organism: Amycolatopsis cynarae (Prokaryotes > Bacteria > Actinomycetota > Amycolatopsis)
Derived from the reference map by orthology, which does not show that the pathway is active here.
Only part of this genome's gene assignments is listed here. (part 1 of 2)

[Reaction sequence 1 (genes listed for only part of it)]
1) 5-Phospho-alpha-D-ribose 1-diphosphate <=> 1-(5-Phospho-D-ribosyl)-ATP. 1-(5-Phospho-D-ribosyl)-ATP + Diphosphate <=> ATP + 5-Phospho-alpha-D-ribose 1-diphosphate (R01071, EC 2.4.2.17). Catalysed by ATP phosphoribosyltransferase: hisG (ORV05_20120).
2) 1-(5-Phospho-D-ribosyl)-ATP <=> Phosphoribosyl-AMP. Reaction R04035.
3) Phosphoribosyl-AMP <=> 5-(5-Phospho-D-ribosylaminoformimino)-1-(5-phosphoribosyl)-imidazole-4-carboxamide. Phosphoribosyl-AMP + H2O <=> 5-(5-Phospho-D-ribosylaminoformimino)-1-(5-phosphoribosyl)-imidazole-4-carboxamide (R04037, EC 3.5.4.19). Catalysed by phosphoribosyl-AMP cyclohydrolase: hisI (ORV05_05905).
4) 5-(5-Phospho-D-ribosylaminoformimino)-1-(5-phosphoribosyl)-imidazole-4-carboxamide <=> N-(5'-Phospho-D-1'-ribulosylformimino)-5-amino-1-(5''-phospho-D-ribosyl)-4-imidazolecarboxamide (R04640, EC 5.3.1.16). Catalysed by phosphoribosyl isomerase A: priA (ORV05_05880).
5) N-(5'-Phospho-D-1'-ribulosylformimino)-5-amino-1-(5''-phospho-D-ribosyl)-4-imidazolecarboxamide <=> D-erythro-1-(Imidazol-4-yl)glycerol 3-phosphate. N-(5'-Phospho-D-1'-ribulosylformimino)-5-amino-1-(5''-phospho-D-ribosyl)-4-imidazolecarboxamide + L-Glutamine <=> D-erythro-1-(Imidazol-4-yl)glycerol 3-phosphate + 1-(5'-Phosphoribosyl)-5-amino-4-imidazolecarboxamide + L-Glutamate (R04558, EC 4.3.2.10). Catalysed by imidazole glycerol-phosphate synthase subunit HisF: hisF (ORV05_05895); imidazole glycerol-phosphate synthase subunit HisH: hisH (ORV05_05875).
6) D-erythro-1-(Imidazol-4-yl)glycerol 3-phosphate <=> 3-(Imidazol-4-yl)-2-oxopropyl phosphate. D-erythro-1-(Imidazol-4-yl)glycerol 3-phosphate <=> 3-(Imidazol-4-yl)-2-oxopropyl phosphate + H2O (R03457, EC 4.2.1.19). Catalysed by imidazoleglycerol-phosphate dehydratase: hisB (ORV05_05825).
7) 3-(Imidazol-4-yl)-2-oxopropyl phosphate <=> L-Histidinol phosphate. L-Histidinol phosphate + 2-Oxoglutarate <=> 3-(Imidazol-4-yl)-2-oxopropyl phosphate + L-Glutamate (R03243, EC 2.6.1.9). Catalysed by histidinol-phosphate aminotransferase: hisC (ORV05_00865).
8) L-Histidinol phosphate <=> L-Histidinol. L-Histidinol phosphate + H2O <=> L-Histidinol + Orthophosphate (R03013, EC 3.1.3.15). Catalysed by histidinol-phosphatase: hisN (ORV05_29030).
9) L-Histidinol <=> L-Histidinal. L-Histidinol + NAD+ <=> L-Histidinal + NADH + H+ (R03012, EC 1.1.1.23). Catalysed by histidinol dehydrogenase: hisD (ORV05_05815).
10) L-Histidinal <=> L-Histidine. L-Histidinal + H2O + NAD+ <=> L-Histidine + NADH + H+ (R01163, EC 1.1.1.23). Catalysed by histidinol dehydrogenase: hisD.

[Reaction sequence 2 (genes listed for only part of it)]
1) Pyruvate <=> (S)-2-Acetolactate. (S)-2-Acetolactate + CO2 <=> 2 Pyruvate (R00226, EC 2.2.1.6). Catalysed by acetolactate synthase I/II/III large subunit: ORV05_03200, ORV05_34595; acetolactate synthase I/III small subunit: ilvN (ORV05_25715).
2) (S)-2-Acetolactate <=> 3-Hydroxy-3-methyl-2-oxobutanoic acid (R05071, EC 1.1.1.86). Catalysed by ketol-acid reductoisomerase: ilvC (ORV05_25710).
3) 3-Hydroxy-3-methyl-2-oxobutanoic acid <=> (R)-2,3-Dihydroxy-3-methylbutanoate. (R)-2,3-Dihydroxy-3-methylbutanoate + NADP+ <=> 3-Hydroxy-3-methyl-2-oxobutanoic acid + NADPH + H+ (R04440, EC 1.1.1.86). Catalysed by ketol-acid reductoisomerase: ilvC.
- Alternative to steps 2-3: (S)-2-Acetolactate => (R)-2,3-Dihydroxy-3-methylbutanoate. (R)-2,3-Dihydroxy-3-methylbutanoate + NADP+ <=> (S)-2-Acetolactate + NADPH + H+ (R04439, EC 1.1.1.86). Catalysed by ketol-acid reductoisomerase: ilvC.
4) (R)-2,3-Dihydroxy-3-methylbutanoate <=> 3-Methyl-2-oxobutanoic acid. (R)-2,3-Dihydroxy-3-methylbutanoate <=> 3-Methyl-2-oxobutanoic acid + H2O (R04441, EC 4.2.1.9). Catalysed by dihydroxy-acid dehydratase: ilvD (ORV05_25750).
5) 3-Methyl-2-oxobutanoic acid <=> L-Valine. Reaction R01214.
6) New starting compound: 2-Oxobutanoate <=> (S)-2-Aceto-2-hydroxybutanoate. Pyruvate + 2-Oxobutanoate <=> (S)-2-Aceto-2-hydroxybutanoate + CO2 (R08648, EC 2.2.1.6). Catalysed by acetolactate synthase I/II/III large subunit: ORV05_03200, ORV05_34595; acetolactate synthase I/III small subunit: ilvN.
7) (S)-2-Aceto-2-hydroxybutanoate <=> (R)-3-Hydroxy-3-methyl-2-oxopentanoate (R05069, EC 1.1.1.86). Catalysed by ketol-acid reductoisomerase: ilvC.
8) (R)-3-Hydroxy-3-methyl-2-oxopentanoate <=> (R)-2,3-Dihydroxy-3-methylpentanoate. (R)-2,3-Dihydroxy-3-methylpentanoate + NADP+ <=> (R)-3-Hydroxy-3-methyl-2-oxopentanoate + NADPH + H+ (R05068, EC 1.1.1.86). Catalysed by ketol-acid reductoisomerase: ilvC.
9) (R)-2,3-Dihydroxy-3-methylpentanoate <=> (S)-3-Methyl-2-oxopentanoic acid. (R)-2,3-Dihydroxy-3-methylpentanoate <=> (S)-3-Methyl-2-oxopentanoic acid + H2O (R05070, EC 4.2.1.9). Catalysed by dihydroxy-acid dehydratase: ilvD.
10) (S)-3-Methyl-2-oxopentanoic acid <=> L-Isoleucine. Reaction R02199.

[Reaction sequence 3 (genes listed for only part of it)]
1) Acetyl-CoA + Oxaloacetate <=> Citrate. Citrate + CoA <=> Acetyl-CoA + H2O + Oxaloacetate (R00351, EC 2.3.3.1). Catalysed by citrate synthase: ORV05_00525.
2) Citrate <=> cis-Aconitate. Citrate <=> cis-Aconitate + H2O (R01325, EC 4.2.1.3). Catalysed by aconitate hydratase A / 2-methylisocitrate dehydratase: acnA (ORV05_08635), acnA (ORV05_20255).
3) cis-Aconitate <=> Isocitrate. Isocitrate <=> cis-Aconitate + H2O (R01900, EC 4.2.1.3). Catalysed by aconitate hydratase A / 2-methylisocitrate dehydratase: acnA.
4) Isocitrate <=> Glyoxylate. Isocitrate <=> Succinate + Glyoxylate (R00479, EC 4.1.3.1). Catalysed by isocitrate/methylisocitrate lyase: aceA (ORV05_25935).
5) Acetyl-CoA + Glyoxylate <=> (S)-Malate. (S)-Malate + CoA <=> Acetyl-CoA + H2O + Glyoxylate (R00472, EC 2.3.3.9). Catalysed by malate synthase: aceB (ORV05_25120), aceB (ORV05_25930).
6) (S)-Malate <=> Oxaloacetate. Reaction R00342.

[Reaction sequence 4 (genes listed for only part of it)]
1) D-Glucose 1-phosphate <=> dTDP-glucose. dTTP + D-Glucose 1-phosphate <=> Diphosphate + dTDP-glucose (R02328, EC 2.7.7.24). Catalysed by glucose-1-phosphate thymidylyltransferase: rfbA (ORV05_30530).
2) dTDP-glucose <=> dTDP-4-oxo-6-deoxy-D-glucose. dTDP-glucose <=> dTDP-4-oxo-6-deoxy-D-glucose + H2O (R06513, EC 4.2.1.46). Catalysed by dTDP-glucose 4,6-dehydratase: rfbB (ORV05_28895).
3) dTDP-4-oxo-6-deoxy-D-glucose <=> dTDP-4-dehydro-beta-L-rhamnose. Reaction R06514.
4) dTDP-4-dehydro-beta-L-rhamnose <=> dTDP-L-rhamnose. dTDP-L-rhamnose + NADP+ <=> dTDP-4-dehydro-beta-L-rhamnose + NADPH + H+ (R02777, EC 1.1.1.133). Catalysed by dTDP-4-dehydrorhamnose reductase: rfbD (ORV05_28890).

[Reaction sequence 5 (genes listed for only part of it)]
1) Ammonia <=> L-Glutamine. Reaction R00253.
2) L-Glutamine <=> Carbamoyl phosphate. 2 ATP + L-Glutamine + HCO3- + H2O <=> 2 ADP + Orthophosphate + L-Glutamate + Carbamoyl phosphate (R00575, EC 6.3.5.5). Catalysed by carbamoyl-phosphate synthase large subunit: carB (ORV05_18825); carbamoyl-phosphate synthase small subunit: carA (ORV05_18830).
3) Carbamoyl phosphate <=> L-Citrulline. Carbamoyl phosphate + L-Ornithine <=> Orthophosphate + L-Citrulline (R01398, EC 2.1.3.3). Catalysed by ornithine carbamoyltransferase: argF (ORV05_09715).
4) L-Citrulline <=> N-(L-Arginino)succinate. Reaction R01954.
5) N-(L-Arginino)succinate <=> L-Arginine. N-(L-Arginino)succinate <=> Fumarate + L-Arginine (R01086, EC 4.3.2.1). Catalysed by argininosuccinate lyase: argH (ORV05_09730).
6) L-Arginine <=> CO2 + Ammonia. Reaction R13308.

[Reaction sequence 6 (genes listed for only part of it)]
1) 3-Methyl-2-oxobutanoic acid + Acetyl-CoA <=> alpha-Isopropylmalate. Reaction R01213.
2) alpha-Isopropylmalate <=> (2R,3S)-3-Isopropylmalate. alpha-Isopropylmalate <=> 2-Isopropylmaleate + H2O (R03968, EC 4.2.1.33). Catalysed by 3-isopropylmalate/(R)-2-methylmalate dehydratase large subunit: leuC (ORV05_25380); 3-isopropylmalate/(R)-2-methylmalate dehydratase small subunit: leuD (ORV05_25375). Then: (2R,3S)-3-Isopropylmalate <=> 2-Isopropylmaleate + H2O (R04001, EC 4.2.1.33). Catalysed by 3-isopropylmalate/(R)-2-methylmalate dehydratase large subunit: leuC; 3-isopropylmalate/(R)-2-methylmalate dehydratase small subunit: leuD.
3) (2R,3S)-3-Isopropylmalate => 4-Methyl-2-oxopentanoate. Reaction R04426 then R01652.

[Reaction sequence 7 (genes listed for only part of it)]
1) D-Glyceraldehyde 3-phosphate + Pyruvate <=> 1-Deoxy-D-xylulose 5-phosphate. Pyruvate + D-Glyceraldehyde 3-phosphate <=> 1-Deoxy-D-xylulose 5-phosphate + CO2 (R05636, EC 2.2.1.7). Catalysed by 1-deoxy-D-xylulose-5-phosphate synthase: dxs (ORV05_07620).
2) 1-Deoxy-D-xylulose 5-phosphate <=> 2-C-Methyl-D-erythritol 4-phosphate. 2-C-Methyl-D-erythritol 4-phosphate + NADP+ <=> 1-Deoxy-D-xylulose 5-phosphate + NADPH + H+ (R05688, EC 1.1.1.267). Catalysed by 1-deoxy-D-xylulose-5-phosphate reductoisomerase: dxr (ORV05_24835).
3) 2-C-Methyl-D-erythritol 4-phosphate <=> 4-(Cytidine 5'-diphospho)-2-C-methyl-D-erythritol. 2-C-Methyl-D-erythritol 4-phosphate + CTP <=> 4-(Cytidine 5'-diphospho)-2-C-methyl-D-erythritol + Diphosphate (R05633, EC 2.7.7.60). Catalysed by 2-C-methyl-D-erythritol 4-phosphate cytidylyltransferase: ORV05_05595.
4) 4-(Cytidine 5'-diphospho)-2-C-methyl-D-erythritol <=> 2-Phospho-4-(cytidine 5'-diphospho)-2-C-methyl-D-erythritol. Reaction R05634.
5) 2-Phospho-4-(cytidine 5'-diphospho)-2-C-methyl-D-erythritol <=> 2-C-Methyl-D-erythritol 2,4-cyclodiphosphate. 2-Phospho-4-(cytidine 5'-diphospho)-2-C-methyl-D-erythritol <=> 2-C-Methyl-D-erythritol 2,4-cyclodiphosphate + CMP (R05637, EC 4.6.1.12). Catalysed by 2-C-methyl-D-erythritol 2,4-cyclodiphosphate synthase: ispF (ORV05_35850).
6) 2-C-Methyl-D-erythritol 2,4-cyclodiphosphate <=> 1-Hydroxy-2-methyl-2-butenyl 4-diphosphate. 2-C-Methyl-D-erythritol 2,4-cyclodiphosphate + 2 Reduced ferredoxin <=> 1-Hydroxy-2-methyl-2-butenyl 4-diphosphate + H2O + 2 Oxidized ferredoxin (R08689, EC 1.17.7.1). Catalysed by (E)-4-hydroxy-3-methylbut-2-enyl-diphosphate synthase: ispG (ORV05_24825). Alternatively: 1-Hydroxy-2-methyl-2-butenyl 4-diphosphate + H2O + Oxidized flavodoxin <=> 2-C-Methyl-D-erythritol 2,4-cyclodiphosphate + Reduced flavodoxin (R10859, EC 1.17.7.3). Catalysed by (E)-4-hydroxy-3-methylbut-2-enyl-diphosphate synthase: ispG.
7) 1-Hydroxy-2-methyl-2-butenyl 4-diphosphate <=> Isopentenyl diphosphate. Reaction R05884.
8) Isopentenyl diphosphate <=> Dimethylallyl diphosphate. Reaction R01123.

[Reaction sequence 8 (genes listed for only part of it)]
1) Chorismate <=> Isochorismate. Reaction R01717.
2) Isochorismate <=> 2-Succinyl-5-enolpyruvyl-6-hydroxy-3-cyclohexene-1-carboxylate. Isochorismate + 2-Oxoglutarate <=> 2-Succinyl-5-enolpyruvyl-6-hydroxy-3-cyclohexene-1-carboxylate + CO2 (R08165, EC 2.2.1.9). Catalysed by 2-succinyl-5-enolpyruvyl-6-hydroxy-3-cyclohexene-1-carboxylate synthase: menD (ORV05_30695).
3) 2-Succinyl-5-enolpyruvyl-6-hydroxy-3-cyclohexene-1-carboxylate <=> (1R,6R)-6-Hydroxy-2-succinylcyclohexa-2,4-diene-1-carboxylate. Reaction R08166.
4) (1R,6R)-6-Hydroxy-2-succinylcyclohexa-2,4-diene-1-carboxylate <=> 2-Succinylbenzoate. 2-Succinylbenzoate + H2O <=> (1R,6R)-6-Hydroxy-2-succinylcyclohexa-2,4-diene-1-carboxylate (R04031, EC 4.2.1.113). Catalysed by o-succinylbenzoate synthase: ORV05_00065.
5) 2-Succinylbenzoate <=> 2-Succinylbenzoyl-CoA. ATP + 2-Succinylbenzoate + CoA <=> AMP + Diphosphate + 2-Succinylbenzoyl-CoA (R04030, EC 6.2.1.26). Catalysed by o-succinylbenzoate---CoA ligase: menE (ORV05_30705).
6) 2-Succinylbenzoyl-CoA <=> 1,4-Dihydroxy-2-naphthoyl-CoA. 2-Succinylbenzoyl-CoA <=> 1,4-Dihydroxy-2-naphthoyl-CoA + H2O (R07263, EC 4.1.3.36). Catalysed by naphthoate synthase: ORV05_30700.
7) 1,4-Dihydroxy-2-naphthoyl-CoA <=> 1,4-Dihydroxy-2-naphthoate. Reaction R07262.
8) 1,4-Dihydroxy-2-naphthoate + all-trans-Polyprenyl diphosphate <=> Demethylmenaquinol. Reaction R10757.
9) Demethylmenaquinol <=> Menaquinol. Demethylmenaquinol + S-Adenosyl-L-methionine <=> Menaquinol + S-Adenosyl-L-homocysteine (R09736, EC 2.1.1.163). Catalysed by demethylmenaquinone methyltransferase / 2-methoxy-6-polyprenyl-1,4-benzoquinol methylase: ORV05_30660.

[Reaction sequence 9 (genes listed for only part of it)]
1) L-Glutamyl-tRNA(Glu) <=> (S)-4-Amino-5-oxopentanoate. Reaction R04109.
2) (S)-4-Amino-5-oxopentanoate <=> 5-Aminolevulinate. Reaction R02272.
3) 5-Aminolevulinate <=> Porphobilinogen. 2 5-Aminolevulinate <=> Porphobilinogen + 2 H2O (R00036, EC 4.2.1.24). Catalysed by porphobilinogen synthase: hemB (ORV05_30790).
4) Porphobilinogen <=> Hydroxymethylbilane. 4 Porphobilinogen + H2O <=> Hydroxymethylbilane + 4 Ammonia (R00084, EC 2.5.1.61). Catalysed by hydroxymethylbilane synthase: hemC (ORV05_30800).
5) Hydroxymethylbilane <=> Uroporphyrinogen III. Reaction R03165.
6) Uroporphyrinogen III <=> Precorrin 2. 2 S-Adenosyl-L-methionine + Uroporphyrinogen III <=> 2 S-Adenosyl-L-homocysteine + Precorrin 2 (R03194, EC 2.1.1.107). Catalysed by uroporphyrin-III C-methyltransferase / precorrin-2 dehydrogenase / sirohydrochlorin ferrochelatase: cobA (ORV05_20400).
7) Precorrin 2 <=> Sirohydrochlorin. Precorrin 2 + NAD+ <=> Sirohydrochlorin + NADH + H+ (R03947, EC 1.3.1.76). Catalysed by uroporphyrin-III C-methyltransferase / precorrin-2 dehydrogenase / sirohydrochlorin ferrochelatase: cobA.
8) Sirohydrochlorin <=> Siroheme. Siroheme + 2 H+ <=> Fe2+ + Sirohydrochlorin (R02864, EC 4.99.1.4). Catalysed by uroporphyrin-III C-methyltransferase / precorrin-2 dehydrogenase / sirohydrochlorin ferrochelatase: cobA.

[Reaction sequence 10 (genes listed for only part of it)]
1) L-Aspartate <=> 4-Phospho-L-aspartate. Reaction R00480.
2) 4-Phospho-L-aspartate <=> L-Aspartate 4-semialdehyde. Reaction R02291.
3) L-Aspartate 4-semialdehyde <=> L-Homoserine. L-Homoserine + NAD+ <=> L-Aspartate 4-semialdehyde + NADH + H+ (R01773, EC 1.1.1.3). Catalysed by homoserine dehydrogenase: ORV05_26510. Alternatively: L-Homoserine + NADP+ <=> L-Aspartate 4-semialdehyde + NADPH + H+ (R01775, EC 1.1.1.3). Catalysed by homoserine dehydrogenase: ORV05_26510.
4) L-Homoserine <=> O-Phospho-L-homoserine. ATP + L-Homoserine <=> ADP + O-Phospho-L-homoserine (R01771, EC 2.7.1.39). Catalysed by homoserine kinase: thrB (ORV05_26500).
5) O-Phospho-L-homoserine <=> L-Threonine. O-Phospho-L-homoserine + H2O <=> L-Threonine + Orthophosphate (R01466, EC 4.2.3.1). Catalysed by threonine synthase: thrC (ORV05_24165), thrC (ORV05_26505).

[Reaction sequence 11 (genes listed for only part of it)]
1) D-Glucose 1-phosphate <=> ADP-glucose. Reaction R00948.
2) ADP-glucose <=> Amylose. Reaction R02421.
3) Amylose <=> Starch (R02110, EC 2.4.1.18). Catalysed by 1,4-alpha-glucan branching enzyme: glgB (ORV05_26780).
4) Starch <=> Maltodextrin. Starch + n H2O <=> (n+1) Maltodextrin (R11261, EC 3.2.1.68). Catalysed by isoamylase: glgX (ORV05_26735), glgX (ORV05_26750).
5) Maltodextrin <=> 1-alpha-D-[(1->4)-alpha-D-Glucosyl](n-1)-alpha-D-glucopyranoside (R01824, EC 5.4.99.15). Catalysed by (1->4)-alpha-D-glucan 1-alpha-D-glucosylmutase: treY (ORV05_26740).
6) 1-alpha-D-[(1->4)-alpha-D-Glucosyl](n-1)-alpha-D-glucopyranoside <=> alpha,alpha-Trehalose. 1-alpha-D-[(1->4)-alpha-D-Glucosyl](n-1)-alpha-D-glucopyranoside + H2O <=> alpha,alpha-Trehalose + Maltodextrin (R11256, EC 3.2.1.141). Catalysed by maltooligosyltrehalose trehalohydrolase: treZ (ORV05_26745).

[Reaction sequence 12 (genes listed for only part of it)]
1) Glycine <=> 5-Aminolevulinate. Reaction R00830.
2) 5-Aminolevulinate <=> Porphobilinogen. Reaction R00036 (hemB), as in step 3 of reaction sequence 9.
3) Porphobilinogen <=> Hydroxymethylbilane. Reaction R00084 (hemC), as in step 4 of reaction sequence 9.
4) Hydroxymethylbilane <=> Uroporphyrinogen III. Reaction R03165.
5) Uroporphyrinogen III <=> Coproporphyrinogen III. Uroporphyrinogen III <=> Coproporphyrinogen III + 4 CO2 (R03197, EC 4.1.1.37). Catalysed by uroporphyrinogen decarboxylase: hemE (ORV05_07665).
6) Coproporphyrinogen III <=> Protoporphyrinogen IX. Reaction R03220.
7) Protoporphyrinogen IX <=> Protoporphyrin. Protoporphyrinogen IX + 3 Oxygen <=> Protoporphyrin + 3 Hydrogen peroxide (R03222, EC 1.3.3.4). Catalysed by protoporphyrinogen/coproporphyrinogen III oxidase: hemG (ORV05_07670).
8) Protoporphyrin <=> Heme. Reaction R00310.

[Reaction sequence 13 (genes listed for only part of it)]
1) Chorismate <=> Anthranilate. Reaction R00985 or R00986.
2) Anthranilate <=> N-(5-Phospho-D-ribosyl)anthranilate. Reaction R01073.
3) N-(5-Phospho-D-ribosyl)anthranilate <=> 1-(2-Carboxyphenylamino)-1-deoxy-D-ribulose 5-phosphate (R03509, EC 5.3.1.24). Catalysed by phosphoribosyl isomerase A: priA.
4) 1-(2-Carboxyphenylamino)-1-deoxy-D-ribulose 5-phosphate <=> Indoleglycerol phosphate. 1-(2-Carboxyphenylamino)-1-deoxy-D-ribulose 5-phosphate <=> Indoleglycerol phosphate + CO2 + H2O (R03508, EC 4.1.1.48). Catalysed by indole-3-glycerol phosphate synthase: trpC (ORV05_05930).
5) Indoleglycerol phosphate <=> L-Tryptophan. L-Serine + Indoleglycerol phosphate <=> L-Tryptophan + D-Glyceraldehyde 3-phosphate + H2O (R02722, EC 4.2.1.20). Catalysed by tryptophan synthase alpha chain: trpA (ORV05_05940), trpA (ORV05_27210); tryptophan synthase beta chain: ORV05_04205.

[Reaction sequence 14 (genes listed for only part of it)]
1) L-Valine <=> 3-Methyl-2-oxobutanoic acid. Reaction R01214.
2) 3-Methyl-2-oxobutanoic acid <=> 2-Dehydropantoate. 5,10-Methylenetetrahydrofolate + 3-Methyl-2-oxobutanoic acid + H2O <=> Tetrahydrofolate + 2-Dehydropantoate (R01226, EC 2.1.2.11). Catalysed by 3-methyl-2-oxobutanoate hydroxymethyltransferase: panB (ORV05_28155).
3) 2-Dehydropantoate <=> (R)-Pantoate. Reaction R02472.
4) New starting compound: L-Aspartate <=> beta-Alanine. L-Aspartate <=> beta-Alanine + CO2 (R00489, EC 4.1.1.11). Catalysed by aspartate 1-decarboxylase: ORV05_35635.
5) (R)-Pantoate + beta-Alanine <=> Pantothenate. ATP + (R)-Pantoate + beta-Alanine <=> AMP + Diphosphate + Pantothenate (R02473, EC 6.3.2.1). Catalysed by pantoate--beta-alanine ligase: panC (ORV05_35630).

[Reaction sequence 15 (genes listed for only part of it)]
1) L-Glutamate + L-Cysteine => gamma-L-Glutamyl-L-cysteine. ATP + L-Glutamate + L-Cysteine <=> ADP + Orthophosphate + gamma-L-Glutamyl-L-cysteine (R00894, EC 6.3.2.2). Catalysed by glutamate---cysteine ligase: egtA (ORV05_20295).
2) New starting compound: L-Histidine => Hercynine. L-Histidine + 3 S-Adenosyl-L-methionine + H+ <=> Hercynine + 3 S-Adenosyl-L-homocysteine (R01169, EC 2.1.1.44). Catalysed by L-histidine Nalpha-methyltransferase: egtD (ORV05_20280).
3) gamma-L-Glutamyl-L-cysteine + Hercynine => gamma-L-Glutamyl-S-(hercyn-2-yl)-L-cysteine S-oxide. Hercynine + gamma-L-Glutamyl-L-cysteine + Oxygen <=> gamma-L-Glutamyl-S-(hercyn-2-yl)-L-cysteine S-oxide + H2O (R11013, EC 1.14.99.50). Catalysed by gamma-glutamyl hercynylcysteine S-oxide synthase: egtB (ORV05_20290).
4) gamma-L-Glutamyl-S-(hercyn-2-yl)-L-cysteine S-oxide => S-(Hercyn-2-yl)-L-cysteine S-oxide. gamma-L-Glutamyl-S-(hercyn-2-yl)-L-cysteine S-oxide + H2O <=> S-(Hercyn-2-yl)-L-cysteine S-oxide + L-Glutamate (R11021, EC 3.5.1.118). Catalysed by gamma-glutamyl hercynylcysteine S-oxide hydrolase: egtC (ORV05_20285).
5) S-(Hercyn-2-yl)-L-cysteine S-oxide => Ergothioneine. Reaction R11023.

[Further reactions]
- 15-cis-Phytoene <=> all-trans-Phytofluene. 15-cis-Phytoene + Acceptor <=> all-trans-Phytofluene + Reduced acceptor (R09692, EC 1.3.99.28, 1.3.99.29, 1.3.99.31). Catalysed by phytoene desaturase: crtI (ORV05_06080).
- all-trans-Phytofluene <=> all-trans-zeta-Carotene. all-trans-Phytofluene + Acceptor <=> all-trans-zeta-Carotene + Reduced acceptor (R04787, EC 1.3.99.28, 1.3.99.29, 1.3.99.31). Catalysed by phytoene desaturase: crtI.
- all-trans-zeta-Carotene <=> all-trans-Neurosporene. all-trans-zeta-Carotene + Reduced acceptor + Oxygen <=> all-trans-Neurosporene + 2 H2O + Acceptor (R04798, EC 1.3.99.26, 1.3.99.28, 1.3.99.31). Catalysed by phytoene desaturase: crtI.
- all-trans-Neurosporene <=> Lycopene. all-trans-Neurosporene + Reduced acceptor + Oxygen <=> Lycopene + Acceptor + 2 H2O (R04800, EC 1.3.99.26, 1.3.99.31). Catalysed by phytoene desaturase: crtI.
- Acetyl-CoA <=> Acetoacetyl-CoA. 2 Acetyl-CoA <=> CoA + Acetoacetyl-CoA (R00238, EC 2.3.1.9). Catalysed by acetyl-CoA C-acetyltransferase: ORV05_03190, ORV05_07385, ORV05_21315.
- Glycolate + Oxygen <=> Glyoxylate + Hydrogen peroxide (R00475, EC 1.1.3.15). Catalysed by glycolate dehydrogenase FAD-linked subunit: ORV05_03205, ORV05_03960.
- Hydrogen peroxide <=> Oxygen. 2 Hydrogen peroxide <=> Oxygen + 2 H2O (R00009, EC 1.11.1.6). Catalysed by catalase: ORV05_20820.
- Glycine <=> L-Serine. 5,10-Methylenetetrahydrofolate + Glycine + H2O <=> Tetrahydrofolate + L-Serine (R00945, EC 2.1.2.1). Catalysed by glycine hydroxymethyltransferase: ORV05_35530.
- Glycine <=> Ammonia. Glycine + Tetrahydrofolate + NAD+ <=> 5,10-Methylenetetrahydrofolate + Ammonia + CO2 + NADH + H+ (R01221, EC 1.4.1.27). Catalysed by glycine cleavage system P protein (glycine dehydrogenase): gcvP (ORV05_04480); dihydrolipoyl dehydrogenase: lpdA (ORV05_04650), lpdA (ORV05_05560); glycine cleavage system T protein (aminomethyltransferase): gcvT (ORV05_04485); glycine cleavage system H protein: gcvH (ORV05_20365).
- 5-Amino-6-(1-D-ribitylamino)uracil + L-3,4-Dihydroxybutan-2-one 4-phosphate <=> 6,7-Dimethyl-8-(D-ribityl)lumazine. 5-Amino-6-(1-D-ribitylamino)uracil + L-3,4-Dihydroxybutan-2-one 4-phosphate <=> 6,7-Dimethyl-8-(D-ribityl)lumazine + 2 H2O + Orthophosphate (R04457, EC 2.5.1.78). Catalysed by 6,7-dimethyl-8-ribityllumazine synthase: ribH (ORV05_18755).
- 2-Methoxy-6-all-trans-polyprenyl-1,4-benzoquinol <=> 5-Methoxy-2-methyl-3-(all-trans-polyprenyl)benzene-1,4-diol. S-Adenosyl-L-methionine + 2-Methoxy-6-all-trans-polyprenyl-1,4-benzoquinol <=> S-Adenosyl-L-homocysteine + 5-Methoxy-2-methyl-3-(all-trans-polyprenyl)benzene-1,4-diol (R09737, EC 2.1.1.201). Catalysed by demethylmenaquinone methyltransferase / 2-methoxy-6-polyprenyl-1,4-benzoquinol methylase: ORV05_30660.
- Tetracenomycin A2 <=> Tetracenomycin C. Tetracenomycin A2 + 2 Oxygen + H2O + 2 NADPH + 2 H+ <=> Tetracenomycin C + 2 NADP+ + 2 H2O (R06704, EC 1.14.13.200). Catalysed by tetracenomycin A2 monooxygenase-dioxygenase: ORV05_16770.
- Tetracenomycin B2 <=> 8-Demethyltetracenomycin C. Tetracenomycin B2 + 2 Oxygen + H2O + 2 NADPH + 2 H+ <=> 8-Demethyltetracenomycin C + 2 NADP+ + 2 H2O (R10954, EC 1.14.13.200). Catalysed by tetracenomycin A2 monooxygenase-dioxygenase: ORV05_16770.
- Anthraniloyl-CoA <=> 2-Methylquinolin-4-ol. Anthraniloyl-CoA + 2 Malonyl-CoA <=> 2-Methylquinolin-4-ol + 3 CO2 + 3 CoA (R12049, EC 2.3.1.-). Catalysed by acyl carrier protein: ORV05_14390.
- Indoleglycerol phosphate <=> Indole. Indoleglycerol phosphate <=> Indole + D-Glyceraldehyde 3-phosphate (R02340, EC 4.2.1.20). Catalysed by tryptophan synthase alpha chain: trpA; tryptophan synthase beta chain: ORV05_04205.
- L-Methionine <=> S-Adenosyl-L-methionine. Orthophosphate + Diphosphate + S-Adenosyl-L-methionine <=> ATP + L-Methionine + H2O (R00177, EC 2.5.1.6). Catalysed by S-adenosylmethionine synthetase: metK (ORV05_18795).
- (2S,4S)-4-Hydroxy-2,3,4,5-tetrahydrodipicolinate <=> 2,3,4,5-Tetrahydrodipicolinate. 2,3,4,5-Tetrahydrodipicolinate + NAD+ + H2O <=> (2S,4S)-4-Hydroxy-2,3,4,5-tetrahydrodipicolinate + NADH + H+ (R04198, EC 1.17.1.8). Catalysed by 4-hydroxy-tetrahydrodipicolinate reductase: dapB (ORV05_22215).
- (2S,4S)-4-Hydroxy-2,3,4,5-tetrahydrodipicolinate <=> 2,3,4,5-Tetrahydrodipicolinate. 2,3,4,5-Tetrahydrodipicolinate + NADP+ + H2O <=> (2S,4S)-4-Hydroxy-2,3,4,5-tetrahydrodipicolinate + NADPH + H+ (R04199, EC 1.17.1.8). Catalysed by 4-hydroxy-tetrahydrodipicolinate reductase: dapB.
- LL-2,6-Diaminoheptanedioate <=> meso-2,6-Diaminoheptanedioate (R02735, EC 5.1.1.7). Catalysed by diaminopimelate epimerase: dapF (ORV05_06405).
- meso-2,6-Diaminoheptanedioate <=> L-Lysine. meso-2,6-Diaminoheptanedioate <=> L-Lysine + CO2 (R00451, EC 4.1.1.20). Catalysed by diaminopimelate decarboxylase: ORV05_09270, lysA (ORV05_26515).
- 2-Dehydro-3-deoxy-D-arabino-heptonate 7-phosphate <=> 3-Dehydroquinate. 2-Dehydro-3-deoxy-D-arabino-heptonate 7-phosphate <=> 3-Dehydroquinate + Orthophosphate (R03083, EC 4.2.3.4). Catalysed by 3-dehydroquinate synthase: aroB (ORV05_18895).
- 3-Dehydroquinate <=> 3-Dehydroshikimate. 3-Dehydroquinate <=> 3-Dehydroshikimate + H2O (R03084, EC 4.2.1.10). Catalysed by 3-dehydroquinate dehydratase II: aroQ (ORV05_18890).
- Shikimate 3-phosphate <=> 5-O-(1-Carboxyvinyl)-3-phosphoshikimate. Phosphoenolpyruvate + Shikimate 3-phosphate <=> Orthophosphate + 5-O-(1-Carboxyvinyl)-3-phosphoshikimate (R03460, EC 2.5.1.19). Catalysed by 3-phosphoshikimate 1-carboxyvinyltransferase: aroA (ORV05_09825).
- 5-O-(1-Carboxyvinyl)-3-phosphoshikimate <=> Chorismate. 5-O-(1-Carboxyvinyl)-3-phosphoshikimate <=> Chorismate + Orthophosphate (R01714, EC 4.2.3.5). Catalysed by chorismate synthase: aroC (ORV05_18905).
- O-Phospho-L-serine <=> N-[(2S)-2-Amino-2-carboxyethyl]-L-glutamate. O-Phospho-L-serine + L-Glutamate <=> N-[(2S)-2-Amino-2-carboxyethyl]-L-glutamate + Orthophosphate (R11705, EC 2.5.1.140). Catalysed by N-(2-amino-2-carboxyethyl)-L-glutamate synthase: sbnA (ORV05_18090).
- dTDP-4-oxo-6-deoxy-D-glucose <=> dTDP-3,4-dioxo-2,6-dideoxy-D-glucose. dTDP-4-oxo-6-deoxy-D-glucose <=> dTDP-3,4-dioxo-2,6-dideoxy-D-glucose + H2O (R05518, EC 4.2.1.159). Catalysed by dTDP-4-dehydro-6-deoxy-alpha-D-glucopyranose 2,3-dehydratase: ORV05_18115.
- Prephenate <=> Phenylpyruvate. Prephenate <=> Phenylpyruvate + H2O + CO2 (R01373, EC 4.2.1.51). Catalysed by prephenate dehydratase: pheA (ORV05_31945).

The pathway described above: Biosynthesis of secondary metabolites - Amycolatopsis cynarae
KEGG pathway acyn01110
Class: Pathway map
